1262775.0 (lanl/friendlyNets): Sulfur metabolism
Organism: Clostridium sp. CAG:138
3 reactions and 1 gene.
The model file names no subsystems; reactions are grouped by the subsystem or pathway that their identifiers have in BiGG, VMH, KEGG or MetaCyc, so a group may be only a fragment of its pathway.

- 3-phosphoadenylylsulfate + trdrd → Adenosine 3-5-bisphosphate + Sulfite + H+ + trdox in the cytosol. adenosine 3',5'-bisphosphate,sulfite:oxidized-thioredoxin oxidoreductase (3'-phosphoadenosine-5'-phosphosulfate -forming) (EC 1.8.4.8), encoded by CDA51610.1.
- 2 Cytochrome c3+ + H2S → S + H+ + 2 Cytochrome c2+ in the cytosol. hydrogen-sulfide:flavocytochrome c oxidoreductase (EC 1.8.2.3), no gene assigned.
- 5 H2O + 8 Cytochrome c3+ + H2S2O3 → 2 Sulfate + 11 H+ + 8 Cytochrome c2+ in the cytosol. rxn40040_c0, no gene assigned.